De Novo Triacylglycerol Biosynthesis TG(14:1(9Z)/18:4(6Z,9Z,12Z,15Z)/20:5(5Z,8Z,11Z,14Z,17Z)) (SMP0073330, PW074346)

Organism: Bos taurus
Category: Metabolic
Propagated by homology from PW021972

Summary
A triglyceride (TG, triacylglycerol, TAG, or triacylglyceride) is an ester derived from glycerol and three fatty acids. Triglycerides are the main constituents of body fat in humans and other animals, as well as vegetable fat. They are also present in the blood to enable the bidirectional transference of adipose fat and blood glucose from the liver, and are a major component of human skin oils (Wikipedia). De novo biosynthesis of triglycerides is also known as the phosphatidic acid pathway, and it is mainly associated with the liver and adipose tissue. All membrane-localized enzymes are coloured dark green in the image. First, dihydroxyacetone phosphate (or glycerone phosphate) from glycolysis is used by the cytosolic enzyme glycerol-3-phosphate dehydrogenase [NAD(+)] to synthesize sn-glycerol 3-phosphate. Second, the mitochondrial outer membrane enzyme glycerol-3-phosphate acyltransferase esterifies an acyl-group to the sn-1 position of sn-glycerol 3-phosphate to form 1-acyl-sn-glycerol 3-phosphate (lysophosphatidic acid or LPA). The next three steps are localized to the endoplasmic reticulum membrane. The enzyme 1-acyl-sn-glycerol-3-phosphate acyltransferase converts LPA into phosphatidic acid (1,2-diacyl-sn-glycerol 3-phosphate) by esterifying an acyl-group to the sn-2 position of the glycerol backbone. Next, magnesium-dependent phosphatidate phosphatase catalyzes the conversion of phosphatidic acid into diacylglycerol. Last, the enzyme diacylglycerol O-acyltransferase synthesizes triacylglycerol from diacylglycerol and a fatty acyl-CoA.

Proteins
Glycerol-3-phosphate dehydrogenase [NAD(+)], cytoplasmic (GPD1, Q5EA88); Dihydroxyacetone phosphate acyltransferase (GNPAT, A4IF87); Lipin 1 (LPIN1, E1BPE8); Diacylglycerol O-acyltransferase 1 (DGAT1, Q8MK44); 1-acyl-sn-glycerol-3-phosphate acyltransferase alpha (AGPAT1, Q95JH2)

Metabolites
Coenzyme A; DG(14:1(9Z)/18:4(6Z,9Z,12Z,15Z)/0:0); Dihydroxyacetone phosphate; Eicosapentaenoyl-CoA; Glycerol 3-phosphate; Hydrogen Ion; LPA(14:1(9Z)/0:0); Myristoleoyl-CoA; NAD; NADH; PA(14:1(9Z)/18:4(6Z,9Z,12Z,15Z)); Phosphate; Stearidonoyl-CoA; TG(14:1(9Z)/18:4(6Z,9Z,12Z,15Z)/20:5(5Z,8Z,11Z,14Z,17Z)); Water

Reactions
1. NADH + Dihydroxyacetone phosphate + Hydrogen Ion => NAD + Glycerol 3-phosphate; catalysed by Glycerol-3-phosphate dehydrogenase [NAD(+)], cytoplasmic (GPD1)
2. Myristoleoyl-CoA + Glycerol 3-phosphate => Coenzyme A + LPA(14:1(9Z)/0:0); catalysed by Dihydroxyacetone phosphate acyltransferase (GNPAT)
3. Transport: LPA(14:1(9Z)/0:0) [Mitochondrial Outer Membrane] => LPA(14:1(9Z)/0:0) [Endoplasmic Reticulum Membrane]
4. LPA(14:1(9Z)/0:0) + Stearidonoyl-CoA => Coenzyme A + PA(14:1(9Z)/18:4(6Z,9Z,12Z,15Z)); catalysed by 1-acyl-sn-glycerol-3-phosphate acyltransferase alpha (AGPAT1)
5. Water + PA(14:1(9Z)/18:4(6Z,9Z,12Z,15Z)) => DG(14:1(9Z)/18:4(6Z,9Z,12Z,15Z)/0:0) + Phosphate; catalysed by Lipin 1 (LPIN1)
6. Eicosapentaenoyl-CoA + DG(14:1(9Z)/18:4(6Z,9Z,12Z,15Z)/0:0) => Coenzyme A + TG(14:1(9Z)/18:4(6Z,9Z,12Z,15Z)/20:5(5Z,8Z,11Z,14Z,17Z)); catalysed by Diacylglycerol O-acyltransferase 1 (DGAT1)

Linked pathways
Glycolysis via Dihydroxyacetone phosphate

References
PMID 8944226